# Microbial metabolism in diverse environments - Sulfuricurvum kujiense
KEGG pathway sku01120
Organism: Sulfuricurvum kujiense (Prokaryotes > Bacteria > Campylobacterota > Sulfuricurvum)
Projected from a reference pathway through KEGG orthologs, so not all of it need apply to this organism.
Only part of this genome's gene assignments is listed here.
Class: Pathway map

Reductive citrate cycle (Arnon-Buchanan cycle) (module M00173, complete in this genome):
Step 1: Acetyl-CoA <=> Pyruvate. 2 Reduced ferredoxin + Acetyl-CoA + CO2 + 2 H+ <=> 2 Oxidized ferredoxin + Pyruvate + CoA (R01196, EC 1.2.7.1, 1.2.7.11). Catalysed by pyruvate ferredoxin oxidoreductase alpha subunit: Sulku_2330; pyruvate ferredoxin oxidoreductase beta subunit: Sulku_2329; pyruvate ferredoxin oxidoreductase delta subunit: Sulku_2331; 2-oxoglutarate/2-oxoacid ferredoxin oxidoreductase subunit alpha: Sulku_1044, Sulku_1457; 2-oxoglutarate/2-oxoacid ferredoxin oxidoreductase subunit beta: Sulku_1045, Sulku_1456; pyruvate-ferredoxin/flavodoxin oxidoreductase: Sulku_1860. Alternatively: Pyruvate + CoA + Oxidized flavodoxin <=> Acetyl-CoA + CO2 + Reduced flavodoxin (R10866, EC 1.2.8.1). Catalysed by pyruvate-ferredoxin/flavodoxin oxidoreductase: Sulku_1860.
Step 2: Pyruvate <=> Phosphoenolpyruvate. ATP + Pyruvate + H2O <=> AMP + Phosphoenolpyruvate + Orthophosphate (R00199, EC 2.7.9.2). Catalysed by pyruvate, water dikinase: Sulku_1042.
Step 3: Phosphoenolpyruvate <=> Oxaloacetate. Reaction R00345.
- Alternative to steps 2-3: Pyruvate <=> Oxaloacetate. ATP + Pyruvate + HCO3- <=> ADP + Orthophosphate + Oxaloacetate (R00344, EC 6.4.1.1). Catalysed by pyruvate carboxylase subunit A: Sulku_0513; pyruvate carboxylase subunit B: Sulku_1608.
Step 4: Oxaloacetate <=> (S)-Malate. (S)-Malate + NAD+ <=> Oxaloacetate + NADH + H+ (R00342, EC 1.1.1.37). Catalysed by malate dehydrogenase: Sulku_1463.
Step 5: (S)-Malate <=> Fumarate. (S)-Malate <=> Fumarate + H2O (R01082, EC 4.2.1.2). Catalysed by fumarate hydratase, class II: Sulku_1462.
Step 6: Fumarate <=> Succinate. Quinone + Succinate <=> Hydroquinone + Fumarate (R02164, EC 1.3.5.1). Catalysed by succinate dehydrogenase flavoprotein subunit: Sulku_0072, Sulku_1574; succinate dehydrogenase iron-sulfur subunit: Sulku_1575; succinate dehydrogenase cytochrome b subunit: Sulku_1576.
Step 7: Succinate <=> Succinyl-CoA. ATP + Succinate + CoA <=> ADP + Orthophosphate + Succinyl-CoA (R00405, EC 6.2.1.5). Catalysed by succinyl-CoA synthetase alpha subunit: Sulku_1460; succinyl-CoA synthetase beta subunit: Sulku_1461.
Step 8: Succinyl-CoA <=> 2-Oxoglutarate. 2 Reduced ferredoxin + Succinyl-CoA + CO2 + 2 H+ <=> 2 Oxidized ferredoxin + 2-Oxoglutarate + CoA (R01197, EC 1.2.7.11, 1.2.7.3). Catalysed by 2-oxoglutarate/2-oxoacid ferredoxin oxidoreductase subunit alpha: Sulku_1044, Sulku_1457; 2-oxoglutarate/2-oxoacid ferredoxin oxidoreductase subunit beta: Sulku_1045, Sulku_1456; 2-oxoglutarate ferredoxin oxidoreductase subunit delta: Sulku_1458; 2-oxoglutarate ferredoxin oxidoreductase subunit gamma: Sulku_1455.
Step 9: 2-Oxoglutarate <=> Isocitrate. Isocitrate + NADP+ <=> 2-Oxoglutarate + CO2 + NADPH + H+ (R00267, EC 1.1.1.42). Catalysed by isocitrate dehydrogenase: Sulku_1464.
Step 10: Isocitrate <=> cis-Aconitate. Isocitrate <=> cis-Aconitate + H2O (R01900, EC 4.2.1.3). Catalysed by aconitate hydratase 2 / 2-methylisocitrate dehydratase: Sulku_1185.
Step 11: cis-Aconitate <=> Citrate. Citrate <=> cis-Aconitate + H2O (R01325, EC 4.2.1.3). Catalysed by aconitate hydratase 2 / 2-methylisocitrate dehydratase: Sulku_1185.
Step 12: Citrate <=> (3S)-Citryl-CoA. Reaction R01322.
Step 13: (3S)-Citryl-CoA <=> Oxaloacetate + Acetyl-CoA. Reaction R00354.
- Alternative to steps 12-13: Citrate <=> Acetyl-CoA. ATP + Citrate + CoA <=> ADP + Orthophosphate + Acetyl-CoA + Oxaloacetate (R00352, EC 2.3.3.8). Catalysed by ATP-citrate lyase alpha-subunit: Sulku_0667; ATP-citrate lyase beta-subunit: Sulku_0666.

Pentose phosphate pathway, non-oxidative phase, fructose-6P => ribose-5P (module M00007, complete in this genome):
Step 1: D-Fructose 6-phosphate + D-Glyceraldehyde 3-phosphate <=> D-Erythrose 4-phosphate + D-Xylulose 5-phosphate (R01067, EC 2.2.1.1). Catalysed by transketolase: Sulku_2285.
Step 2: D-Erythrose 4-phosphate + D-Fructose 6-phosphate <=> Sedoheptulose 7-phosphate + D-Glyceraldehyde 3-phosphate. Sedoheptulose 7-phosphate + D-Glyceraldehyde 3-phosphate <=> D-Erythrose 4-phosphate + D-Fructose 6-phosphate (R08575, EC 2.2.1.2). Catalysed by transaldolase: Sulku_1927.
Step 3: Sedoheptulose 7-phosphate + D-Glyceraldehyde 3-phosphate <=> D-Ribose 5-phosphate + D-Xylulose 5-phosphate (R01641, EC 2.2.1.1). Catalysed by transketolase: Sulku_2285.
Step 4: D-Xylulose 5-phosphate <=> D-Ribulose 5-phosphate. D-Ribulose 5-phosphate <=> D-Xylulose 5-phosphate (R01529, EC 5.1.3.1). Catalysed by ribulose-phosphate 3-epimerase: Sulku_0369.
Step 5: D-Ribulose 5-phosphate <=> D-Ribose 5-phosphate. D-Ribose 5-phosphate <=> D-Ribulose 5-phosphate (R01056, EC 5.3.1.6). Catalysed by ribose 5-phosphate isomerase B: Sulku_1563.

Assimilatory nitrate reduction, nitrate => ammonia (module M00531, complete in this genome):
Step 1: Nitrate <=> Nitrite. Nitrite + H2O + 2 Oxidized ferredoxin <=> Nitrate + 2 Reduced ferredoxin (R00791, EC 1.7.7.2). Catalysed by ferredoxin-nitrate reductase: Sulku_1385. Alternatively: Nitrite + Acceptor + H2O <=> Nitrate + Reduced acceptor (R00798, EC 1.7.99.-). Catalysed by nitrate reductase (cytochrome): Sulku_0691, Sulku_2610.
Step 2: Nitrite <=> Ammonia. Ammonia + 2 H2O + 6 Oxidized ferredoxin <=> Nitrite + 6 Reduced ferredoxin + 6 H+ (R00790, EC 1.7.7.1). Catalysed by ferredoxin-nitrite reductase: Sulku_1384.

Phosphate acetyltransferase-acetate kinase pathway, acetyl-CoA => acetate (module M00579, complete in this genome):
Step 1: Acetyl-CoA <=> Acetyl phosphate. Acetyl-CoA + Orthophosphate <=> CoA + Acetyl phosphate (R00230, EC 2.3.1.8). Catalysed by phosphate acetyltransferase: Sulku_1277.
Step 2: Acetyl phosphate <=> Acetate. ATP + Acetate <=> ADP + Acetyl phosphate (R00315, EC 2.7.2.1). Catalysed by acetate kinase: Sulku_1276.

Reductive pentose phosphate cycle (Calvin cycle) (module M00165, partly present):
Step 1: CO2 + D-Ribulose 1,5-bisphosphate <=> 3-Phospho-D-glycerate. Reaction R00024.
Step 2: 3-Phospho-D-glycerate <=> 3-Phospho-D-glyceroyl phosphate. ATP + 3-Phospho-D-glycerate <=> ADP + 3-Phospho-D-glyceroyl phosphate (R01512, EC 2.7.2.3). Catalysed by phosphoglycerate kinase: Sulku_0288, Sulku_1274.
Step 3: 3-Phospho-D-glyceroyl phosphate <=> D-Glyceraldehyde 3-phosphate. D-Glyceraldehyde 3-phosphate + Orthophosphate + NAD+ <=> 3-Phospho-D-glyceroyl phosphate + NADH + H+ (R01061, EC 1.2.1.12). Catalysed by glyceraldehyde 3-phosphate dehydrogenase (phosphorylating): Sulku_0287, Sulku_1180.
Step 4: D-Glyceraldehyde 3-phosphate <=> Glycerone phosphate (R01015, EC 5.3.1.1). Catalysed by triosephosphate isomerase (TIM): Sulku_0289.
Step 5: D-Glyceraldehyde 3-phosphate + Glycerone phosphate <=> D-Fructose 1,6-bisphosphate. D-Fructose 1,6-bisphosphate <=> Glycerone phosphate + D-Glyceraldehyde 3-phosphate (R01068, EC 4.1.2.13). Catalysed by fructose-bisphosphate aldolase, class II: Sulku_0633.
Step 6: D-Fructose 1,6-bisphosphate <=> D-Fructose 6-phosphate. D-Fructose 1,6-bisphosphate + H2O <=> D-Fructose 6-phosphate + Orthophosphate (R00762, EC 3.1.3.11). Catalysed by fructose-1,6-bisphosphatase I: Sulku_1411.
Step 7: D-Fructose 6-phosphate + D-Glyceraldehyde 3-phosphate <=> D-Erythrose 4-phosphate + D-Xylulose 5-phosphate. Reaction R01067 (Sulku_2285), as in step 1 of module M00007.
Step 8: D-Erythrose 4-phosphate + Glycerone phosphate <=> Sedoheptulose 1,7-bisphosphate. Sedoheptulose 1,7-bisphosphate <=> Glycerone phosphate + D-Erythrose 4-phosphate (R01829, EC 4.1.2.13). Catalysed by fructose-bisphosphate aldolase, class II: Sulku_0633.
Step 9: From the product of step 7: D-Erythrose 4-phosphate + D-Fructose 6-phosphate <=> Sedoheptulose 7-phosphate + D-Glyceraldehyde 3-phosphate. Reaction R08575 (Sulku_1927), as in step 2 of module M00007.
Step 10: From the product of step 8: Sedoheptulose 1,7-bisphosphate <=> Sedoheptulose 7-phosphate. Reaction R01845.
Step 11: Sedoheptulose 7-phosphate + D-Glyceraldehyde 3-phosphate <=> D-Ribose 5-phosphate + D-Xylulose 5-phosphate. Reaction R01641 (Sulku_2285), as in step 3 of module M00007.
Step 12: D-Ribose 5-phosphate <=> D-Ribulose 5-phosphate. Reaction R01056 (Sulku_1563), as in step 5 of module M00007.
Step 13: From the product of step 11: D-Xylulose 5-phosphate <=> D-Ribulose 5-phosphate. Reaction R01529 (Sulku_0369), as in step 4 of module M00007.
Step 14: D-Ribulose 5-phosphate <=> D-Ribulose 1,5-bisphosphate. Reaction R01523.

Pentose phosphate pathway (Pentose phosphate cycle) (module M00004, partly present):
Step 1: beta-D-Glucose 6-phosphate <=> D-Glucono-1,5-lactone 6-phosphate. Reaction R02736 or R10907.
Step 2: D-Glucono-1,5-lactone 6-phosphate <=> 6-Phospho-D-gluconate. Reaction R02035.
Step 3: 6-Phospho-D-gluconate <=> D-Ribulose 5-phosphate. Reaction R01528 or R10221.
Step 4: D-Ribulose 5-phosphate <=> D-Xylulose 5-phosphate. Reaction R01529 (Sulku_0369), as in step 4 of module M00007.
Step 5: From the product of step 3: D-Ribulose 5-phosphate <=> D-Ribose 5-phosphate. Reaction R01056 (Sulku_1563), as in step 5 of module M00007.
Step 6: D-Ribose 5-phosphate + D-Xylulose 5-phosphate <=> Sedoheptulose 7-phosphate + D-Glyceraldehyde 3-phosphate. Reaction R01641 (Sulku_2285), as in step 3 of module M00007.
Step 7: Sedoheptulose 7-phosphate + D-Glyceraldehyde 3-phosphate <=> D-Erythrose 4-phosphate + D-Fructose 6-phosphate. Reaction R08575 (Sulku_1927), as in step 2 of module M00007.
Step 8: D-Erythrose 4-phosphate + D-Xylulose 5-phosphate <=> D-Fructose 6-phosphate + D-Glyceraldehyde 3-phosphate. Reaction R01067 (Sulku_2285), as in step 1 of module M00007.
Step 9: D-Fructose 6-phosphate <=> alpha-D-Glucose 6-phosphate. alpha-D-Glucose 6-phosphate <=> D-Fructose 6-phosphate (R13199, EC 5.3.1.9). Catalysed by glucose-6-phosphate isomerase: Sulku_1181, Sulku_1271.
Step 10: alpha-D-Glucose 6-phosphate <=> beta-D-Glucose 6-phosphate (R02739, EC 5.1.3.15, 5.3.1.9). Catalysed by glucose-6-phosphate 1-epimerase: Sulku_0830; glucose-6-phosphate isomerase: Sulku_1181, Sulku_1271.

Methylcitrate cycle (module M00982, partly present):
Step 1: Oxaloacetate + Propanoyl-CoA <=> 2-Methylcitrate. Reaction R00931.
Step 2: 2-Methylcitrate <=> 2-Methyl-trans-aconitate. Reaction R11263.
Step 3: 2-Methyl-trans-aconitate <=> (Z)-But-2-ene-1,2,3-tricarboxylate. Reaction R11264.
Step 4: (Z)-But-2-ene-1,2,3-tricarboxylate <=> (2S,3R)-3-Hydroxybutane-1,2,3-tricarboxylate. (2S,3R)-3-Hydroxybutane-1,2,3-tricarboxylate <=> (Z)-But-2-ene-1,2,3-tricarboxylate + H2O (R04425, EC 4.2.1.99). Catalysed by aconitate hydratase 2 / 2-methylisocitrate dehydratase: Sulku_1185.
Step 5: (2S,3R)-3-Hydroxybutane-1,2,3-tricarboxylate <=> Succinate. Reaction R00409.
Step 6: Succinate <=> Fumarate. Reaction R02164 (Sulku_0072, Sulku_1574, Sulku_1575, Sulku_1576), as in step 6 of module M00173.
Step 7: Fumarate <=> (S)-Malate. Reaction R01082 (Sulku_1462), as in step 5 of module M00173.
Step 8: (S)-Malate <=> Oxaloacetate. Reaction R00342 (Sulku_1463), as in step 4 of module M00173. Alternatively: (S)-Malate + Quinone <=> Oxaloacetate + Hydroquinone (R00361, EC 1.1.5.4). Catalysed by malate dehydrogenase (quinone): Sulku_1444.

Assimilatory sulfate reduction, sulfate => H2S (module M00176, partly present):
Step 1: Sulfate <=> Adenylyl sulfate. ATP + Sulfate <=> Diphosphate + Adenylyl sulfate (R00529, EC 2.7.7.4). Catalysed by sulfate adenylyltransferase subunit 1: Sulku_1058; sulfate adenylyltransferase subunit 2: Sulku_1057; sulfate adenylyltransferase: Sulku_0653.
Step 2: Adenylyl sulfate <=> 3'-Phosphoadenylyl sulfate. Reaction R00509.
Step 3: 3'-Phosphoadenylyl sulfate <=> Sulfite. Thioredoxin + 3'-Phosphoadenylyl sulfate <=> Thioredoxin disulfide + Sulfite + Adenosine 3',5'-bisphosphate (R02021, EC 1.8.4.8). Catalysed by phosphoadenosine phosphosulfate reductase: Sulku_1056.
Step 4: Sulfite <=> Hydrogen sulfide. Hydrogen sulfide + 6 Oxidized ferredoxin + 3 H2O <=> Sulfite + 6 Reduced ferredoxin + 6 H+ (R00859, EC 1.8.7.1). Catalysed by sulfite reductase (ferredoxin): Sulku_1059.

Further reactions:
- Acetyl-CoA <=> Malonyl-CoA. ATP + Acetyl-CoA + HCO3- <=> ADP + Orthophosphate + Malonyl-CoA (R00742, EC 6.4.1.2). Catalysed by acetyl-CoA carboxylase, biotin carboxylase subunit: biotin carboxylase (Sulku_2371); acetyl-CoA carboxylase carboxyl transferase subunit alpha: Sulku_0366; acetyl-CoA carboxylase carboxyl transferase subunit beta: Sulku_1129; acetyl-CoA carboxylase biotin carboxyl carrier protein: Sulku_2372.
- Oxaloacetate + Acetyl-CoA <=> Citrate. Citrate + CoA <=> Acetyl-CoA + H2O + Oxaloacetate (R00351, EC 2.3.3.1). Catalysed by citrate synthase: Sulku_1443.
- Isocitrate <=> Oxalosuccinate. Isocitrate + NADP+ <=> Oxalosuccinate + NADPH + H+ (R01899, EC 1.1.1.42). Catalysed by isocitrate dehydrogenase: Sulku_1464.
- Oxalosuccinate <=> 2-Oxoglutarate. Oxalosuccinate <=> 2-Oxoglutarate + CO2 (R00268, EC 1.1.1.42). Catalysed by isocitrate dehydrogenase: Sulku_1464.
- 2-Oxoglutarate <=> L-Glutamate. L-Glutamate + NADP+ + H2O <=> 2-Oxoglutarate + Ammonia + NADPH + H+ (R00248, EC 1.4.1.13, 1.4.1.4). Catalysed by glutamate dehydrogenase (NADP+): Sulku_1393; glutamate synthase (NADPH) large chain: Sulku_1126; glutamate synthase (NADPH) small chain: Sulku_1127.
- Glycine <=> L-Serine. 5,10-Methylenetetrahydrofolate + Glycine + H2O <=> Tetrahydrofolate + L-Serine (R00945, EC 2.1.2.1). Catalysed by glycine hydroxymethyltransferase: Sulku_1163, Sulku_2669.
- 2-Phospho-D-glycerate <=> Phosphoenolpyruvate. 2-Phospho-D-glycerate <=> Phosphoenolpyruvate + H2O (R00658, EC 4.2.1.11). Catalysed by enolase 1/2/3: Sulku_0046.
- Acetate <=> Acetyl-CoA. ATP + Acetate + CoA <=> AMP + Diphosphate + Acetyl-CoA (R00235, EC 6.2.1.1). Catalysed by acetyl-CoA synthetase: Sulku_1828.
- CO2 <=> Formate. Formate + NADP+ <=> CO2 + NADPH + H+ (R00134, EC 1.17.1.10). Catalysed by formate dehydrogenase (NADP+) beta subunit: Sulku_0269.
- 10-Formyltetrahydrofolate <=> 5,10-Methenyltetrahydrofolate. 5,10-Methenyltetrahydrofolate + H2O <=> 10-Formyltetrahydrofolate + H+ (R01655, EC 3.5.4.9). Catalysed by methylenetetrahydrofolate dehydrogenase (NADP+) / methenyltetrahydrofolate cyclohydrolase: 5 (Sulku_1560).
- 5,10-Methenyltetrahydrofolate <=> 5,10-Methylenetetrahydrofolate. 5,10-Methylenetetrahydrofolate + NADP+ <=> 5,10-Methenyltetrahydrofolate + NADPH (R01220, EC 1.5.1.5). Catalysed by methylenetetrahydrofolate dehydrogenase (NADP+) / methenyltetrahydrofolate cyclohydrolase: 5.
- (2R)-3-Sulfolactate <=> 3-Sulfopyruvate. (2R)-3-Sulfolactate + NAD+ <=> 3-Sulfopyruvate + NADH + H+ (R07136, EC 1.1.1.37). Catalysed by malate dehydrogenase: Sulku_1463.
- L-Aspartate <=> 4-Phospho-L-aspartate. ATP + L-Aspartate <=> ADP + 4-Phospho-L-aspartate (R00480, EC 2.7.2.4). Catalysed by aspartate kinase: Sulku_0602.
- 4-Phospho-L-aspartate <=> L-Aspartate 4-semialdehyde. L-Aspartate 4-semialdehyde + Orthophosphate + NADP+ <=> 4-Phospho-L-aspartate + NADPH + H+ (R02291, EC 1.2.1.11). Catalysed by aspartate-semialdehyde dehydrogenase: Sulku_2087.
- D-Fructose 6-phosphate <=> D-Fructose 1,6-bisphosphate. ATP + D-Fructose 6-phosphate <=> ADP + D-Fructose 1,6-bisphosphate (R00756, EC 2.7.1.11). Catalysed by 6-phosphofructokinase 1: Sulku_1881.
- Oxaloacetate <=> Phosphoenolpyruvate. ATP + Oxaloacetate <=> ADP + Phosphoenolpyruvate + CO2 (R00341, EC 4.1.1.49). Catalysed by phosphoenolpyruvate carboxykinase (ATP): Sulku_2190.
- Thiosulfate <=> Sulfate. Thiosulfate + 5 H2O + 8 Ferricytochrome c <=> 2 Sulfate + 8 Ferrocytochrome c + 10 H+ (R10151). Catalysed by L-cysteine S-thiosulfotransferase: Sulku_0448; L-cysteine S-thiosulfotransferase: Sulku_0445; S-sulfosulfanyl-L-cysteine sulfohydrolase: Sulku_0449; sulfur-oxidizing protein SoxY: Sulku_0446; sulfur-oxidizing protein SoxZ: Sulku_0447.
- Nitric oxide <=> Nitrous oxide. 2 Nitric oxide + 2 Ferrocytochrome c + 2 H+ <=> Nitrous oxide + 2 Ferricytochrome c + H2O (R00294, EC 1.7.2.5). Catalysed by nitric oxide reductase subunit B: Sulku_2593.
- Acetylene <=> Ethylene. Acetylene + Reduced ferredoxin + 2 H+ + ATP + H2O <=> Ethylene + Oxidized ferredoxin + ADP + Orthophosphate (R05496, EC 1.18.6.1). Catalysed by nitrogenase molybdenum-iron protein alpha chain: Sulku_1498; nitrogenase iron protein NifH: Sulku_1500; nitrogenase molybdenum-iron protein beta chain: Sulku_1497.
- Glycolate <=> Glyoxylate. Glycolate + Oxygen <=> Glyoxylate + Hydrogen peroxide (R00475, EC 1.1.3.15). Catalysed by glycolate dehydrogenase FAD-linked subunit: Sulku_2180; glycolate dehydrogenase iron-sulfur subunit: Sulku_1994.
- Glycolate <=> Glyoxylate. Glycolate + Acceptor <=> Glyoxylate + Reduced acceptor (R00476, EC 1.1.99.14). Catalysed by glycolate dehydrogenase FAD-linked subunit: Sulku_2180; glycolate dehydrogenase iron-sulfur subunit: Sulku_1994.
- Pyruvate <=> Phosphoenolpyruvate. ATP + Pyruvate <=> ADP + Phosphoenolpyruvate (R00200, EC 2.7.1.40). Catalysed by pyruvate kinase: Sulku_0619, Sulku_1273.
- L-Glutamate <=> L-Glutamine. 2 L-Glutamate + NADP+ <=> L-Glutamine + 2-Oxoglutarate + NADPH + H+ (R00114, EC 1.4.1.13). Catalysed by glutamate synthase (NADPH) large chain: Sulku_1126; glutamate synthase (NADPH) small chain: Sulku_1127.
- L-Glutamate <=> L-Glutamyl-tRNA(Glu). tRNA(Glu) + L-Glutamate + ATP <=> L-Glutamyl-tRNA(Glu) + Diphosphate + AMP (R05578, EC 6.1.1.17). Catalysed by glutamyl-tRNA synthetase: Sulku_1406, Sulku_2368.
- L-Glutamyl-tRNA(Glu) <=> (S)-4-Amino-5-oxopentanoate. L-Glutamyl-tRNA(Glu) + NADPH + H+ <=> (S)-4-Amino-5-oxopentanoate + tRNA(Glu) + NADP+ (R04109, EC 1.2.1.70). Catalysed by glutamyl-tRNA reductase: Sulku_0869.
- (S)-4-Amino-5-oxopentanoate <=> 5-Aminolevulinate. 5-Aminolevulinate <=> (S)-4-Amino-5-oxopentanoate (R02272, EC 5.4.3.8). Catalysed by glutamate-1-semialdehyde 2,1-aminomutase: Sulku_0978.
- 5-Aminolevulinate <=> Porphobilinogen. 2 5-Aminolevulinate <=> Porphobilinogen + 2 H2O (R00036, EC 4.2.1.24). Catalysed by porphobilinogen synthase: Sulku_2169.
- Porphobilinogen <=> Hydroxymethylbilane. 4 Porphobilinogen + H2O <=> Hydroxymethylbilane + 4 Ammonia (R00084, EC 2.5.1.61). Catalysed by hydroxymethylbilane synthase: Sulku_0873.
- Hydroxymethylbilane <=> Uroporphyrinogen III. Hydroxymethylbilane <=> Uroporphyrinogen III + H2O (R03165, EC 4.2.1.75). Catalysed by uroporphyrinogen-III synthase: Sulku_0332.
- Uroporphyrinogen III <=> Precorrin 2. 2 S-Adenosyl-L-methionine + Uroporphyrinogen III <=> 2 S-Adenosyl-L-homocysteine + Precorrin 2 (R03194, EC 2.1.1.107). Catalysed by uroporphyrin-III C-methyltransferase: Sulku_1061, Sulku_1383.
- 3-Phospho-D-glycerate <=> 3-Phosphonooxypyruvate. 3-Phospho-D-glycerate + NAD+ <=> 3-Phosphonooxypyruvate + NADH + H+ (R01513, EC 1.1.1.95). Catalysed by D-3-phosphoglycerate dehydrogenase / 2-oxoglutarate reductase: Sulku_0886.
- D-Ribose 5-phosphate <=> 5-Phospho-alpha-D-ribose 1-diphosphate. ATP + D-Ribose 5-phosphate <=> AMP + 5-Phospho-alpha-D-ribose 1-diphosphate (R01049, EC 2.7.6.1). Catalysed by ribose-phosphate pyrophosphokinase: Sulku_0374.
- L-Serine <=> O-Acetyl-L-serine. L-Serine + Acetyl-CoA <=> O-Acetyl-L-serine + CoA (R00586, EC 2.3.1.30). Catalysed by serine O-acetyltransferase: Sulku_1232.
- Hydrogen sulfide + O-Acetyl-L-serine <=> Acetate + L-Cysteine. O-Acetyl-L-serine + Hydrogen sulfide <=> L-Cysteine + Acetate (R00897, EC 2.5.1.47). Catalysed by cysteine synthase: Sulku_0512, Sulku_1054.
- L-Serine <=> 5,10-Methylenetetrahydromethanopterin. L-Serine + 5,6,7,8-Tetrahydromethanopterin <=> 5,10-Methylenetetrahydromethanopterin + Glycine + H2O (R09099, EC 2.1.2.1). Catalysed by glycine hydroxymethyltransferase: Sulku_1163, Sulku_2669.
- 2-Phospho-D-glycerate <=> 3-Phospho-D-glycerate (R01518, EC 5.4.2.12). Catalysed by 2,3-bisphosphoglycerate-independent phosphoglycerate mutase: Sulku_0362.
- alpha-D-Glucose 6-phosphate <=> beta-D-Fructose 6-phosphate (R02740, EC 5.3.1.9). Catalysed by glucose-6-phosphate isomerase: Sulku_1181, Sulku_1271.
- 4-Hydroxybenzoate <=> Phenol. 4-Hydroxybenzoate <=> Phenol + CO2 (R01238, EC 4.1.1.61). Catalysed by flavin prenyltransferase: Sulku_1237.
- Formate <=> CO2. Formate + NAD+ <=> H+ + CO2 + NADH (R00519, EC 1.17.1.9). Catalysed by formate dehydrogenase major subunit: Sulku_0217.
- 4-Cresol <=> 4-Hydroxybenzaldehyde. 4-Cresol + 4 Oxidized azurin + H2O <=> 4-Hydroxybenzaldehyde + 4 Reduced azurin + 4 H+ (R02675, EC 1.17.9.1). Catalysed by 4-cresol dehydrogenase (hydroxylating) flavoprotein subunit: Sulku_2563.
- L-Aspartate 4-semialdehyde <=> (2S,4S)-4-Hydroxy-2,3,4,5-tetrahydrodipicolinate. L-Aspartate 4-semialdehyde + Pyruvate <=> (2S,4S)-4-Hydroxy-2,3,4,5-tetrahydrodipicolinate + H2O (R10147, EC 4.3.3.7). Catalysed by 4-hydroxy-tetrahydrodipicolinate synthase: Sulku_0932.
- Ammonia <=> L-Glutamine. ATP + L-Glutamate + Ammonia <=> ADP + Orthophosphate + L-Glutamine (R00253, EC 6.3.1.2). Catalysed by glutamine synthetase: Sulku_2191.
- 3'-Phosphoadenylyl sulfate <=> Adenylyl sulfate. 3'-Phosphoadenylyl sulfate + H2O <=> Adenylyl sulfate + Orthophosphate (R00508, EC 3.1.3.7). Catalysed by bifunctional oligoribonuclease and PAP phosphatase NrnA: Sulku_0454.
- Hydrogen sulfide <=> Polysulfide. n Hydrogen sulfide + n Quinone <=> Polysulfide + n Hydroquinone (R10152, EC 1.8.5.4). Catalysed by sulfide:quinone oxidoreductase: Sulku_2000, Sulku_2003, Sulku_2008, Sulku_2030.
- Nitrogen <=> Ammonia. 16 ATP + Nitrogen + 8 Reduced ferredoxin + 8 H+ + 16 H2O <=> 16 Orthophosphate + 16 ADP + 8 Oxidized ferredoxin + 2 Ammonia + Hydrogen (R05185, EC 1.18.6.1). Catalysed by nitrogenase molybdenum-iron protein alpha chain: Sulku_1498; nitrogenase iron protein NifH: Sulku_1500; nitrogenase molybdenum-iron protein beta chain: Sulku_1497.
- Thiosulfate <=> Sulfite. Thiosulfate + Cyanide ion <=> Sulfite + Thiocyanate (R01931, EC 2.8.1.1). Catalysed by thiosulfate/3-mercaptopyruvate sulfurtransferase: Sulku_2492.
- D-Glucose 1-phosphate <=> UDP-glucose. UTP + D-Glucose 1-phosphate <=> Diphosphate + UDP-glucose (R00289, EC 2.7.7.9). Catalysed by UTP--glucose-1-phosphate uridylyltransferase: Sulku_1849.
- UDP-glucose <=> UDP-glucuronate. UDP-glucose + H2O + 2 NAD+ <=> UDP-glucuronate + 2 NADH + 2 H+ (R00286, EC 1.1.1.22). Catalysed by UDPglucose 6-dehydrogenase: Sulku_2135.
- O-Phospho-L-serine <=> L-Serine. O-Phospho-L-serine + H2O <=> L-Serine + Orthophosphate (R00582, EC 3.1.3.3). Catalysed by phosphoserine phosphatase: Sulku_1886.
- D-Fructose 1-phosphate <=> Glycerone phosphate. D-Fructose 1-phosphate <=> Glycerone phosphate + D-Glyceraldehyde (R02568, EC 4.1.2.13). Catalysed by fructose-bisphosphate aldolase, class II: Sulku_0633.
- D-Glucose 1-phosphate <=> alpha-D-Glucose 6-phosphate (R00959, EC 5.4.2.2). Catalysed by phosphomannomutase / phosphoglucomutase: Sulku_2078.
- myo-Inositol <=> 2,4,6/3,5-Pentahydroxycyclohexanone. myo-Inositol + NAD+ <=> 2,4,6/3,5-Pentahydroxycyclohexanone + NADH + H+ (R01183, EC 1.1.1.18). Catalysed by myo-inositol 2-dehydrogenase / D-chiro-inositol 1-dehydrogenase: Sulku_0157.
- L-Homoserine <=> O-Phospho-L-homoserine. ATP + L-Homoserine <=> ADP + O-Phospho-L-homoserine (R01771, EC 2.7.1.39). Catalysed by homoserine kinase: Sulku_0458; homoserine kinase type II: Sulku_0028.
- O-Phospho-L-homoserine <=> L-Threonine. O-Phospho-L-homoserine + H2O <=> L-Threonine + Orthophosphate (R01466, EC 4.2.3.1). Catalysed by threonine synthase: Sulku_1019.
- L-Homoserine <=> L-Aspartate 4-semialdehyde. L-Homoserine + NAD+ <=> L-Aspartate 4-semialdehyde + NADH + H+ (R01773, EC 1.1.1.3). Catalysed by homoserine dehydrogenase: Sulku_2298.
- L-Homoserine <=> L-Aspartate 4-semialdehyde. L-Homoserine + NADP+ <=> L-Aspartate 4-semialdehyde + NADPH + H+ (R01775, EC 1.1.1.3). Catalysed by homoserine dehydrogenase: Sulku_2298.
- L-Homoserine <=> O-Succinyl-L-homoserine. Succinyl-CoA + L-Homoserine <=> CoA + O-Succinyl-L-homoserine (R01777, EC 2.3.1.46). Catalysed by homoserine O-acetyltransferase/O-succinyltransferase: Sulku_0791.
- N-Succinyl-LL-2,6-diaminoheptanedioate <=> LL-2,6-Diaminoheptanedioate. N-Succinyl-LL-2,6-diaminoheptanedioate + H2O <=> Succinate + LL-2,6-Diaminoheptanedioate (R02734, EC 3.5.1.18). Catalysed by succinyl-diaminopimelate desuccinylase: Sulku_0740.
- LL-2,6-Diaminoheptanedioate <=> meso-2,6-Diaminoheptanedioate (R02735, EC 5.1.1.7). Catalysed by diaminopimelate epimerase: Sulku_0102.
- meso-2,6-Diaminoheptanedioate <=> L-Lysine. meso-2,6-Diaminoheptanedioate <=> L-Lysine + CO2 (R00451, EC 4.1.1.20). Catalysed by diaminopimelate decarboxylase: Sulku_1922.
- 4-Hydroxy-3-methoxy-benzaldehyde <=> Vanillate. 4-Hydroxy-3-methoxy-benzaldehyde + NAD+ + H2O <=> Vanillate + NADH + H+ (R05699, EC 1.2.1.67). Catalysed by vanillin dehydrogenase: Sulku_2569.
- D-Allose 6-phosphate <=> D-Allulose 6-phosphate (R09030, EC 5.3.1.6). Catalysed by ribose 5-phosphate isomerase B: Sulku_1563.
- 2,3,4,5-Tetrahydrodipicolinate <=> (2S,4S)-4-Hydroxy-2,3,4,5-tetrahydrodipicolinate. 2,3,4,5-Tetrahydrodipicolinate + NAD+ + H2O <=> (2S,4S)-4-Hydroxy-2,3,4,5-tetrahydrodipicolinate + NADH + H+ (R04198, EC 1.17.1.8). Catalysed by 4-hydroxy-tetrahydrodipicolinate reductase: Sulku_0223.
- 2,3,4,5-Tetrahydrodipicolinate <=> (2S,4S)-4-Hydroxy-2,3,4,5-tetrahydrodipicolinate. 2,3,4,5-Tetrahydrodipicolinate + NADP+ + H2O <=> (2S,4S)-4-Hydroxy-2,3,4,5-tetrahydrodipicolinate + NADPH + H+ (R04199, EC 1.17.1.8). Catalysed by 4-hydroxy-tetrahydrodipicolinate reductase: Sulku_0223.
- 2,3,4,5-Tetrahydrodipicolinate <=> N-Succinyl-2-L-amino-6-oxoheptanedioate. Succinyl-CoA + 2,3,4,5-Tetrahydrodipicolinate + H2O <=> CoA + N-Succinyl-2-L-amino-6-oxoheptanedioate (R04365, EC 2.3.1.117). Catalysed by 2,3,4,5-tetrahydropyridine-2,6-dicarboxylate N-succinyltransferase: Sulku_0995.
- N-Succinyl-LL-2,6-diaminoheptanedioate <=> N-Succinyl-2-L-amino-6-oxoheptanedioate. N-Succinyl-LL-2,6-diaminoheptanedioate + 2-Oxoglutarate <=> N-Succinyl-2-L-amino-6-oxoheptanedioate + L-Glutamate (R04475, EC 2.6.1.17). Catalysed by acetylornithine/N-succinyldiaminopimelate aminotransferase: Sulku_1605, Sulku_2754.
- Urea-1-carboxylate <=> CO2. Urea-1-carboxylate + H2O <=> 2 CO2 + 2 Ammonia (R00005, EC 3.5.1.54). Catalysed by allophanate hydrolase: Sulku_0131.
- Trinitrotoluene <=> 4-Hydroxylamino-2,6-dinitrotoluene. Trinitrotoluene + 2 NADPH + 2 H+ <=> 4-Hydroxylamino-2,6-dinitrotoluene + 2 NADP+ + H2O (R08014, EC 1.-.-.-). Catalysed by N-ethylmaleimide reductase: Sulku_1778.
- 2,4-Diamino-6-nitrotoluene <=> 2,4-Diamino-6-hydroxylaminotoluene (R08034, EC 1.12.99.6, 1.2.7.1). Catalysed by pyruvate ferredoxin oxidoreductase alpha subunit: Sulku_2330; pyruvate ferredoxin oxidoreductase beta subunit: Sulku_2329; pyruvate ferredoxin oxidoreductase delta subunit: Sulku_2331; uptake hydrogenase small subunit: Sulku_2054.
- Trinitrotoluene <=> 4-Hydroxylamino-2,6-dinitrotoluene. Trinitrotoluene + 2 NADH + 2 H+ <=> 4-Hydroxylamino-2,6-dinitrotoluene + 2 NAD+ + H2O (R08017, EC 1.-.-.-). Catalysed by N-ethylmaleimide reductase: Sulku_1778.
- Trinitrotoluene <=> 2-Hydroxylamino-4,6-dinitrotoluene. Trinitrotoluene + 2 NADH + 2 H+ <=> 2-Hydroxylamino-4,6-dinitrotoluene + 2 NAD+ + H2O (R08042, EC 1.-.-.-). Catalysed by N-ethylmaleimide reductase: Sulku_1778.
- 1D-chiro-Inositol <=> 1-Keto-D-chiro-inositol. 1D-chiro-Inositol + NAD+ <=> 1-Keto-D-chiro-inositol + NADH + H+ (R09951, EC 1.1.1.369). Catalysed by myo-inositol 2-dehydrogenase / D-chiro-inositol 1-dehydrogenase: Sulku_0157.
- 2,4-Dimethylphenol <=> 4-Hydroxy-3-methylbenzaldehyde. 2,4-Dimethylphenol + 4 Oxidized azurin + H2O <=> 4-Hydroxy-3-methylbenzaldehyde + 4 Reduced azurin + 4 H+ (R11194, EC 1.17.9.1). Catalysed by 4-cresol dehydrogenase (hydroxylating) flavoprotein subunit: Sulku_2563.
- Guanidine <=> Carboxyguanidine. ATP + Guanidine + HCO3- <=> ADP + Orthophosphate + Carboxyguanidine (R13626, EC 6.3.4.26). Catalysed by urea/guanidine carboxylase: Sulku_0129.

Other genes on the map:
- Sulku_2750: Cupin 2 conserved barrel domain protein [K26933; EC 4.2.99.25]

Modules complete in this genome:
- Pentose phosphate pathway, non-oxidative phase, fructose-6P => ribose-5P (M00007)
- Reductive citrate cycle (Arnon-Buchanan cycle) (M00173)
- Assimilatory nitrate reduction, nitrate => ammonia (M00531)
- Sulfur oxidation, SOX system, thiosulfate => sulfate (M00595)
- Phosphate acetyltransferase-acetate kinase pathway, acetyl-CoA => acetate (M00579)
- Nitrogen fixation, nitrogen => ammonia (M00175)
